AGORA2 Clostridium clostridioforme 90A7: O-glycan degradation
Organism: Clostridium clostridioforme 90A7
5 reactions and 7 genes.

- CMP-N-acetyl-beta-neuraminate(2-) + ganglioside GM1 ⇌ CMP + GD1b + H+ in the cytosol. GD1b synthase, encoded by HMPREF1082_RS12215.
- N-Acetyl-D-galactosaminyl-1,4-beta-N-acetylneuraminyl-2,3-alpha-D- galactosyl-1,4-beta-D-glucosylceramide + CMP-N-acetyl-beta-neuraminate(2-) ⇌ CMP + GD2 + H+ in the cytosol. GD2 synthase, encoded by HMPREF1082_RS12215.
- CMP-N-acetyl-beta-neuraminate(2-) + GT1a ⇌ CMP + GQ1 + H+ in the cytosol. GQ1 synthase, encoded by HMPREF1082_RS12215.
- CMP-N-acetyl-beta-neuraminate(2-) + N-acetylneuraminosyl-D-galactosyl-N-acetyl-D-galactosaminyl-(N-acetylneuraminosyl)-D-galactosyl-D-glucosylceramide dianion ⇌ CMP + GT1b + H+ in the cytosol. GT1b synthase, encoded by HMPREF1082_RS12215.
- GT1b + H2O → N-acetylneuraminate + GD1b in the cytosol. Sialidase, Cytosol (Neu2), encoded by HMPREF1082_RS08180 or WP_002590102.1 or HMPREF1082_RS14640 or HMPREF1082_RS22395 or WP_002589682.1 or HMPREF1082_RS14635. MetaNetX MNXR85310.

Genes: HMPREF1082_RS12215, HMPREF1082_RS08180, WP_002590102.1, HMPREF1082_RS14640, HMPREF1082_RS22395, WP_002589682.1, HMPREF1082_RS14635